chlorpyrifos degradation in an organism or community that the file does not name
Subsystem of ecoli (jotech/gapseq), a genome-scale metabolic model of an organism or community that the file does not name. It holds 3 reactions and 1 gene.

reaction | equation | compartment | EC | gene rule | PMID
rxn03721_c0: rxn03721 | H2O + DNTP ⇌ H+ + PNP + DETP | cytosol | 3.1.8.1 | NP_418289.1 | -
rxn03837_c0: rxn03837 | H2O + Paraoxon ⇌ H+ + PNP + Diethylphosphoric acid | cytosol | 3.1.8.1 | NP_418289.1 | -
rxn11584_c0: rxn11584 | H2O + Aryl dialkyl phosphate ⇌ H+ + Phenol + Dialkyl phosphate | cytosol | 3.1.8.1 | NP_418289.1 | -